Galactose metabolism in Lactobacillus crispatus
Subsystem of Lactobacillus crispatus strain UMNLC8 (Tjmoutinho/Lactobacillus), a genome-scale metabolic model of Lactobacillus crispatus. It holds 13 reactions and 11 genes.
The model file names no subsystems; reactions are grouped by the subsystem or pathway that their identifiers have in BiGG, VMH, KEGG or MetaCyc, so a group may be only a fragment of its pathway.

- UTP + D-Tagatose 6-phosphate ⇌ UDP + H+ + D-Tagatose 1,6-biphosphate in the cytosol. UTP:D-Tagatose 6-phosphate 1-phosphotransferase (EC 2.7.1.11), encoded by 47770__SBML_DOTFSBML_DOT__peg_._959 or 47770__SBML_DOTFSBML_DOT__peg_._960.
- CTP + D-Tagatose 6-phosphate ⇌ H+ + CDP + D-Tagatose 1,6-biphosphate in the cytosol. CTP:D-Tagatose 6-phosphate 1-phosphotransferase (EC 2.7.1.11), encoded by 47770__SBML_DOTFSBML_DOT__peg_._959 or 47770__SBML_DOTFSBML_DOT__peg_._960.
- ATP + D-Tagatose 6-phosphate ⇌ ADP + H+ + D-Tagatose 1,6-biphosphate in the cytosol. ATP:D-tagatose-6-phosphate 1-phosphotransferase (EC 2.7.1.11, 2.7.1.144, 2.7.1.56), encoded by 47770__SBML_DOTFSBML_DOT__peg_._2089 or 47770__SBML_DOTFSBML_DOT__peg_._1457 or (47770__SBML_DOTFSBML_DOT__peg_._959 or 47770__SBML_DOTFSBML_DOT__peg_._960) or 47770__SBML_DOTFSBML_DOT__peg_._1098.
- ITP + D-Tagatose 6-phosphate ⇌ H+ + IDP + D-Tagatose 1,6-biphosphate in the cytosol. ITP:D-Tagatose 6-phosphate 1-phosphotransferase (EC 2.7.1.11), encoded by 47770__SBML_DOTFSBML_DOT__peg_._959 or 47770__SBML_DOTFSBML_DOT__peg_._960.
- UDP-glucose ⇌ UDP-galactose in the cytosol. UDPglucose 4-epimerase (EC 5.1.3.2), encoded by 47770__SBML_DOTFSBML_DOT__peg_._1699.
- UDP-galactose ⇌ UDP-D-galacto-1,4-furanose in the cytosol. UDP-D-galactopyranose furanomutase (EC 5.4.99.9), encoded by 47770__SBML_DOTFSBML_DOT__peg_._2141.
- UTP + D-Galactose 1-phosphate ⇌ PPi + UDP-galactose in the cytosol. UTP:alpha-D-galactose-1-phosphate uridylyltransferase (EC 2.7.7.10), encoded by 47770__SBML_DOTFSBML_DOT__peg_._1099 or 47770__SBML_DOTFSBML_DOT__peg_._2037.
- H2O + Stachyose → Galactose + Melitose in the cytosol. a-galactosidase (stachyose) (EC 3.2.1.22), encoded by 47770__SBML_DOTFSBML_DOT__peg_._1107.
- H2O + Melibiose ⇌ D-Glucose + Galactose in the cytosol. melibiose galactohydrolase (EC 3.2.1.22), encoded by 47770__SBML_DOTFSBML_DOT__peg_._1107.
- ATP + Galactose ⇌ ADP + H+ + D-Galactose 1-phosphate in the cytosol. ATP:D-galactose 1-phosphotransferase (EC 2.7.1.6), encoded by 47770__SBML_DOTFSBML_DOT__peg_._1098.
- H2O + Melitose → Sucrose + Galactose in the cytosol. Raffinose galactohydrolase (EC 3.2.1.22), encoded by 47770__SBML_DOTFSBML_DOT__peg_._1107.
- H2O + Sucrose → D-Glucose + D-Fructose in the cytosol. sucrose glucohydrolase (EC 3.2.1.10, 3.2.1.20, 3.2.1.48), encoded by 47770__SBML_DOTFSBML_DOT__peg_._588.
- H2O + Manninotriose → Galactose + Melibiose in the cytosol. rxn03838 (EC 3.2.1.22), encoded by 47770__SBML_DOTFSBML_DOT__peg_._1107.